Pathway: Streptomycin biosynthesis - Lysinibacillus sp. PLM2
KEGG pathway lyp00521
Organism: Lysinibacillus sp. PLM2 (Prokaryotes > Bacteria > Bacilli > Lysinibacillus)
Projected from a reference pathway through KEGG orthologs, so not all of it need apply to this organism.
Class: Metabolism > Biosynthesis of other secondary metabolites

Streptomycin is an aminocyclitol-aminoglycoside antibiotic produced by Streptomyces griseus. Streptomycin consists of aminocyclitol (streptidine), 6-deoxyhexose (streptose), and N-methyl-L-glucosamine moieties, which are formed by independent biosynthetic pathways. All of the moieties are derived from D-glucose. The streptidine moiety is synthesized via myo-inositol, which is then oxidized at C-1 and transaminated to give scyllo-inosamine. After phosphorylation, the compound is transamidinated by arginine. The same procedure is repeated at the C-3 position. The streptose moiety is made from D-glucose via a dTDP-glucose pathway. The exact biosynthetic route for the N-methyl-L-glucosamine moiety is unknown, though the biosynthetic gene cluster have been proposed.

Reactions:
- D-Glucose 1-phosphate <=> D-Glucose 6-phosphate (R08639, EC 5.4.2.2). Catalysed by phosphoglucomutase: MTP04_09760.
- 1D-myo-Inositol 3-phosphate => myo-Inositol. 1D-myo-Inositol 3-phosphate + H2O <=> myo-Inositol + Orthophosphate (R01187, EC 3.1.3.25). Catalysed by myo-inositol-1(or 4)-monophosphatase: suhB (MTP04_11290).
- myo-Inositol => 2,4,6/3,5-Pentahydroxycyclohexanone. myo-Inositol + NAD+ <=> 2,4,6/3,5-Pentahydroxycyclohexanone + NADH + H+ (R01183, EC 1.1.1.18). Catalysed by myo-inositol 2-dehydrogenase / D-chiro-inositol 1-dehydrogenase: MTP04_29620.
